Path2Models BMID000000140973: Butanoate metabolism
Organism: Allochromatium vinosum (strain ATCC 17899 / DSM 180 / NBRC 103801 / D)
12 reactions and 18 genes.
The model assigns no subsystems; reactions are grouped by the KEGG pathway of their KEGG reaction, so a group may be only a fragment of its pathway. Arrows are two-way because the pipeline did not curate directions.

reaction | equation | compartment | EC | gene rule | PMID
MNXR341_i: Acetyl-CoA:acetyl-CoA C-acetyltransferase | CoA + acetoacetyl-CoA(4-) <-> 2 acetyl-CoA(4-) | intracellular | 2.3.1.16, 2.3.1.9 | Alvin_0063 | -
MNXR4175_i: Acetyl-CoA:formate C-acetyltransferase | CoA + pyruvate <-> acetyl-CoA(4-) + formate | intracellular | 1.97.1.4, 2.3.1.54 | Alvin_0803 or Alvin_0804 or Alvin_0805 | -
MNXR56605_i: pyruvate:ferredoxin 2-oxidoreductase (CoA-acetylating) | H(+) + CO(2) + reduced ferredoxin + acetyl-CoA(4-) <-> CoA + oxidized ferredoxin + pyruvate | intracellular | 1.2.7.-, 1.2.7.1 | Alvin_0803 or Alvin_0804 or Alvin_0805 or Alvin_0264 or Alvin_1172 or MetaCyc_GCJK_271_MONOMER or MetaCyc_GCJK_2684_MONOMER | -
MNXR392_i: pyruvate:pyruvate acetaldehydetransferase (decarboxylating) | H(+) + 2 pyruvate <-> CO(2) + 2-acetyllactate | intracellular | 2.2.1.6, 4.1.3.18 | Alvin_0948 or Alvin_0949 or MetaCyc_GCJK_963_MONOMER | -
MNXR980_i: Butanoyl-CoA:acetate CoA-transferase | acetyl-CoA(4-) + butyrate <-> butanoyl-CoA + acetate | intracellular | 2.8.3.8 | - | -
MNXR6304_i: butanal:NADP+ oxidoreductase (CoA-acylating) | H(+) + butanoyl-CoA + NADPH <-> butanal + CoA + NADP(+) | intracellular | 1.2.1.10, 1.2.1.57 | - | -
MNXR5472_i: R03545 | H(+) + butanal + NADPH <-> butan-1-ol + NADP(+) | intracellular | 1.1.1.- | - | -
MNXR11014_i: (R)-3-Hydroxybutanoyl-CoA:NADP+ oxidoreductase | H(+) + acetoacetyl-CoA(4-) + NADPH <-> (R)-3-hydroxybutanoyl-CoA(4-) + NADP(+) | intracellular | 1.1.1.36 | Alvin_0066 | -
MNXR36007_i: R04254 | CoA + poly(3-hydroxybutyrate) <-> (R)-3-hydroxybutanoyl-CoA(4-) | intracellular | 2.3.1.- | Alvin_0061 | -
MNXR154_i: (3R)-3-Hydroxybutanoyl-CoA hydro-lyase | H2O + crotonoyl-CoA(4-) <-> (R)-3-hydroxybutanoyl-CoA(4-) | intracellular | 1.1.1.36, 4.2.1.55 | MetaCyc_GCJK_635_MONOMER | -
MNXR4910_i: Succinate-semialdehyde:NADP+ oxidoreductase | 2 H(+) + succinate(2-) + NADPH <-> 4-oxobutanoate + H2O + NADP(+) | intracellular | 1.2.1.16, 1.2.1.79 | - | -
MNXR35686_i: Succinate:ubiquinone oxidoreductase | succinate(2-) + Ubiquinone <-> Ubiquinol + fumarate(2-) | intracellular | 1.3.5.1 | Alvin_1653 or Alvin_1961 or Alvin_1962 or Alvin_1963 | -